A KEGG organism pathway
Organism: Achromobacter denitrificans (Prokaryotes > Bacteria > Betaproteobacteria > Achromobacter)
The steps and any description are KEGG's general ones. This genome's genes are matched to them by orthology.

Reaction sequence 1 (genes listed for only part of it):
1) 3,4-Dihydroxyphenylacetate => 2-Hydroxy-5-carboxymethylmuconate semialdehyde. 3,4-Dihydroxyphenylacetate + Oxygen <=> 2-Hydroxy-5-carboxymethylmuconate semialdehyde (R03303, EC 1.13.11.15). Catalysed by 3,4-dihydroxyphenylacetate 2,3-dioxygenase: APT56_18375.
2) 2-Hydroxy-5-carboxymethylmuconate semialdehyde => 5-Carboxymethyl-2-hydroxymuconate. 2-Hydroxy-5-carboxymethylmuconate semialdehyde + NAD+ + H2O <=> 5-Carboxymethyl-2-hydroxymuconate + NADH + H+ (R04418, EC 1.2.1.60). Catalysed by 5-carboxymethyl-2-hydroxymuconic-semialdehyde dehydrogenase: APT56_18380.
3) 5-Carboxymethyl-2-hydroxymuconate => 5-Carboxy-2-oxohept-3-enedioate. Reaction R04379. No gene is listed for this step.
4) 5-Carboxy-2-oxohept-3-enedioate => 2-Hydroxyhepta-2,4-dienedioate. 5-Carboxy-2-oxohept-3-enedioate <=> 2-Hydroxyhepta-2,4-dienedioate + CO2 (R04380, EC 4.1.1.68). Catalysed by 5-oxopent-3-ene-1,2,5-tricarboxylate decarboxylase / 2-hydroxyhepta-2,4-diene-1,7-dioate isomerase: APT56_18385, APT56_18390.
5) 2-Hydroxyhepta-2,4-dienedioate => 2-Oxohept-3-enedioate. 2-Oxohept-3-enedioate <=> 2-Hydroxyhepta-2,4-dienedioate (R04134, EC 5.3.3.-). Catalysed by 5-oxopent-3-ene-1,2,5-tricarboxylate decarboxylase / 2-hydroxyhepta-2,4-diene-1,7-dioate isomerase: APT56_18385, APT56_18390.

Reaction sequence 2 (genes listed for only part of it):
1) Catechol => cis,cis-Muconate. Reaction R00817. No gene is listed for this step.
2) cis,cis-Muconate => (S)-5-Oxo-2,5-dihydrofuran-2-acetate. Reaction R06989. No gene is listed for this step.
3) (S)-5-Oxo-2,5-dihydrofuran-2-acetate <=> 2-Oxo-2,3-dihydrofuran-5-acetate (R06990, EC 5.3.3.4). Catalysed by muconolactone D-isomerase: APT56_25965.
4) 2-Oxo-2,3-dihydrofuran-5-acetate => 3-Oxoadipate. 2-Oxo-2,3-dihydrofuran-5-acetate + H2O <=> 3-Oxoadipate (R02991, EC 3.1.1.24). Catalysed by 3-oxoadipate enol-lactonase: APT56_02090, APT56_18135, APT56_25975.

Further reactions:
2-Hydroxymuconate semialdehyde => 2-Hydroxymuconate. 2-Hydroxymuconate semialdehyde + NAD+ + H2O <=> 2-Hydroxymuconate + NADH + H+ (R02762, EC 1.2.1.85). Catalysed by aminomuconate-semialdehyde/2-hydroxymuconate-6-semialdehyde dehydrogenase: APT56_24280.
2-Hydroxymuconate <=> gamma-Oxalocrotonate (R03966, EC 5.3.2.6). Catalysed by 4-oxalocrotonate tautomerase: APT56_07930, APT56_21405.
2-Hydroxy-5-methyl-cis,cis-muconic semialdehyde => 2-Hydroxy-5-methyl-cis,cis-muconate. 2-Hydroxy-5-methyl-cis,cis-muconic semialdehyde + NAD+ + H2O <=> 2-Hydroxy-5-methyl-cis,cis-muconate + NADH + H+ (R05353, EC 1.2.1.85). Catalysed by aminomuconate-semialdehyde/2-hydroxymuconate-6-semialdehyde dehydrogenase: APT56_24280.
2-Hydroxy-5-methyl-cis,cis-muconate <=> 2-Oxo-5-methyl-cis-muconate (R05389, EC 5.3.2.6). Catalysed by 4-oxalocrotonate tautomerase: APT56_07930, APT56_21405.
trans-Cinnamate => cis-3-(3-Carboxyethenyl)-3,5-cyclohexadiene-1,2-diol. trans-Cinnamate + Oxygen + NADH + H+ <=> cis-3-(3-Carboxyethenyl)-3,5-cyclohexadiene-1,2-diol + NAD+ (R06783, EC 1.14.12.19). Catalysed by 3-phenylpropionate/trans-cinnamate dioxygenase ferredoxin reductase component: APT56_13975.
trans-3-Hydroxycinnamate => trans-2,3-Dihydroxycinnamate. trans-3-Hydroxycinnamate + Oxygen + NADH + H+ <=> trans-2,3-Dihydroxycinnamate + H2O + NAD+ (R06787, EC 1.14.13.127). Catalysed by 3-(3-hydroxy-phenyl)propionate hydroxylase: APT56_04615, APT56_24535.
Naphthalene => cis-1,2-Dihydronaphthalene-1,2-diol. Naphthalene + Oxygen + NADH + H+ <=> cis-1,2-Dihydronaphthalene-1,2-diol + NAD+ (R02968, EC 1.14.12.12). Catalysed by naphthalene 1,2-dioxygenase ferredoxin component: APT56_05005.
2-Carboxy-2,5-dihydro-5-oxofuran-2-acetate => 2-Oxo-2,3-dihydrofuran-5-acetate. 2-Carboxy-2,5-dihydro-5-oxofuran-2-acetate <=> 2-Oxo-2,3-dihydrofuran-5-acetate + CO2 (R03470, EC 4.1.1.44). Catalysed by 4-carboxymuconolactone decarboxylase: APT56_16960, APT56_17050.
Phenol => 4-Hydroxybenzoate. 4-Hydroxybenzoate <=> Phenol + CO2 (R01238, EC 4.1.1.61). Catalysed by flavin prenyltransferase: APT56_26135.
epsilon-Caprolactone => 6-Hydroxyhexanoic acid. epsilon-Caprolactone + H2O <=> 6-Hydroxyhexanoic acid (R03751, EC 3.1.1.17). Catalysed by gluconolactonase: APT56_18650.
3-(3-Hydroxyphenyl)propanoic acid => 3-(2,3-Dihydroxyphenyl)propanoate. 3-(3-Hydroxyphenyl)propanoic acid + Oxygen + NADH + H+ <=> 3-(2,3-Dihydroxyphenyl)propanoate + H2O + NAD+ (R06786, EC 1.14.13.127). Catalysed by 3-(3-hydroxy-phenyl)propionate hydroxylase: APT56_04615, APT56_24535.
Phenylpropanoate => cis-3-(Carboxy-ethyl)-3,5-cyclo-hexadiene-1,2-diol. Phenylpropanoate + Oxygen + NADH + H+ <=> cis-3-(Carboxy-ethyl)-3,5-cyclo-hexadiene-1,2-diol + NAD+ (R06782, EC 1.14.12.19). Catalysed by 3-phenylpropionate/trans-cinnamate dioxygenase ferredoxin reductase component: APT56_13975.
1-Methylnaphthalene => cis-1,2-Dihydroxy-1,2-dihydro-8-methylnaphthalene. 1-Methylnaphthalene + Oxygen + NADH + H+ <=> cis-1,2-Dihydroxy-1,2-dihydro-8-methylnaphthalene + NAD+ (R06909, EC 1.14.12.12). Catalysed by naphthalene 1,2-dioxygenase ferredoxin component: APT56_05005.
1-Hydroxymethylnaphthalene => 1-Naphthaldehyde. 1-Hydroxymethylnaphthalene + NAD+ <=> 1-Naphthaldehyde + NADH + H+ (R06917, EC 1.1.1.1). Catalysed by S-(hydroxymethyl)glutathione dehydrogenase / alcohol dehydrogenase: APT56_01645; alcohol dehydrogenase, propanol-preferring: APT56_14525, APT56_22115.
(2-Naphthyl)methanol => 2-Naphthaldehyde. (2-Naphthyl)methanol + NAD+ <=> 2-Naphthaldehyde + NADH + H+ (R06927, EC 1.1.1.1). Catalysed by S-(hydroxymethyl)glutathione dehydrogenase / alcohol dehydrogenase: APT56_01645; alcohol dehydrogenase, propanol-preferring: APT56_14525, APT56_22115.
Nitrobenzene => Catechol. Nitrobenzene + Oxygen + NADH + H+ <=> Catechol + Nitrite + NAD+ (R07706, EC 1.14.12.23). Catalysed by naphthalene 1,2-dioxygenase ferredoxin component: APT56_05005.
2,4-Dinitrotoluene => 4-Methyl-5-nitrocatechol. 2,4-Dinitrotoluene + NADH + Oxygen + H+ <=> 4-Methyl-5-nitrocatechol + NAD+ + Nitrite (R09233, EC 1.14.12.24). Catalysed by naphthalene 1,2-dioxygenase ferredoxin component: APT56_05005.

Name of this pathway: Degradation of aromatic compounds - Achromobacter denitrificans
KEGG pathway adt01220
Class: Pathway map

Microorganisms are known to be capable of degrading diverse chemical substances including man-made chemicals in the environment that are mostly aromatic compounds. This diagram illustrates combination patterns of reaction modules for biodegradation of aromatic compounds, consisting of three main types of ring dihydroxylation modules, followed by meta- or ortho-cleavage modules, together with an optional preprocessing module for converting methyl group to carboxyl group on the aromatic ring.
